One subsystem of 256466.0 (lanl/friendlyNets), a genome-scale metabolic model of Pseudomonas japonica: 3 reactions and 1 gene.
The model file names no subsystems; reactions are grouped by the subsystem or pathway that their identifiers have in BiGG, VMH, KEGG or MetaCyc, so a group may be only a fragment of its pathway.

1. rxn46365_c0, EC 6.3.2.29
   [L-4-(L-arginin-2-N-yl)aspartate]3 + ATP + L-Aspartate <-> cyanophycin primer-L-aspartate + ADP + Phosphate + H+  (cytosol)
   Genes: SNS80077.1

2. rxn46344_c0, EC 6.3.2.30
   ATP + L-Arginine + cyanophycin primer-L-aspartate <-> ADP + Phosphate + [L-4-(L-arginin-2-N-yl)aspartic acid]n  (cytosol)
   Genes: SNS80077.1

3. CphA (ambiguous), EC 6.3.2.29
   [L-4-(L-arginin-2-N-yl)aspartic acid]n + ATP + L-Aspartate <-> Cyanophycin-aspartate + ADP + Phosphate  (cytosol)
   Genes: SNS80077.1

Subsystem: cyanophycin metabolism